One subsystem of Clostridium_innocuum_HFG2 (aitorres2/Analysis-of-Metabolic-Interactions-in-a-Synthetic-Consortium-Including-Butyrogenic-Gut-Microbes), a genome-scale metabolic model of [Clostridium] innocuum: 9 reactions and 5 genes.

- 3 H2O + GTP => PPi + 3 H+ + Formate + 2,5-Diamino-6-(5'-phosphoribosylamino)-4-pyrimidineone in the cytosol. GTP 7,8-8,9-dihydrolase (diphosphate-forming) (EC 3.5.4.25), encoded by contig_12_109123_107930. KEGG R00425; MetaNetX MNXR100455.
- H2O + H+ + 2,5-Diamino-6-(5'-phosphoribosylamino)-4-pyrimidineone => NH3 + 5-Amino-6--5-phosphoribosylaminouracil in the cytosol. 2,5-Diamino-6-hydroxy-4-(5-phosphoribosylamino)-pyrimidine 2-aminohydrolase (EC 3.5.4.26), encoded by contig_12_110863_109799. KEGG R03459; MetaNetX MNXR97435.
- D-Ribulose5-phosphate => H+ + Formate + 3-4-dihydroxy-2-butanone4-phosphate in the cytosol. D-ribulose 5-phosphate formate-lyase (L-3,4-dihydroxybutan-2-one 4-phosphate-forming) (EC 4.1.99.12), encoded by contig_12_109123_107930. KEGG R07281; MetaNetX MNXR97178.
- 4--1-D-Ribitylamino-5-aminouracil + 3-4-dihydroxy-2-butanone4-phosphate <=> 2 H2O + Phosphate + H+ + 6-7-Dimethyl-8--1-D-ribityllumazine in the cytosol. 5-amino-6-(D-ribitylamino)uracil butanedionetransferase (EC 2.5.1.78), encoded by contig_12_107917_107456. KEGG R04457; MetaNetX MNXR97501.
- H+ + 2 6-7-Dimethyl-8--1-D-ribityllumazine => Riboflavin + 4--1-D-Ribitylamino-5-aminouracil in the cytosol. 6,7-Dimethyl-8-(1-D-ribityl)lumazine:6,7-dimethyl-8-(1-D-ribityl)lumazine 2,3-butanediyltransferase (EC 2.5.1.9), encoded by contig_12_109778_109146. KEGG R00066; MetaNetX MNXR103430.
- Riboflavin + ATP => H+ + ADP + FMN in the cytosol. ATP:riboflavin 5'-phosphotransferase (EC 2.7.1.26), encoded by contig_3_185589_184732. KEGG R00549; MetaNetX MNXR103429.
- ATP + FMN <=> PPi + FAD in the cytosol. ATP:FMN adenylyltransferase (EC 2.7.7.2), encoded by contig_3_185589_184732. KEGG R00161; MetaNetX MNXR95501.
- H2O + H+ + 2,5-diamino-6-ribitylamino-4(3H)-pyrimidinone 5'-phosphate => NH3 + 5-Amino-6--5-phosphoribitylaminouracil in the cytosol. 2,5-diamino-6-ribitylamino-4(3H)-pyrimidinone 5'-phosphate deaminase (EC 3.5.4.26), encoded by contig_12_110863_109799. KEGG R09377; MetaNetX MNXR112805.
- H2O + 5-Amino-6--5-phosphoribitylaminouracil => Phosphate + 4--1-D-Ribitylamino-5-aminouracil in the cytosol. pyrimidine phosphatase (EC 3.1.3.104), no gene assigned. KEGG R07280; MetaNetX MNXR96145.

Genes: contig_12_109778_109146, contig_3_185589_184732, contig_12_109123_107930, contig_12_110863_109799, contig_12_107917_107456

Subsystem: flavin biosynthesis III (fungi)